Path2Models BMID000000141920: Reactions with no subsystem (part 5 of 6)
Organism: Salmonella typhimurium (strain 14028s / SGSC 2262)
889 reactions and 585 genes.

580. (S)-Propane-1,2-diol:NAD+ oxidoreductase (MNXR645_i), EC 1.1.1.77
   H(+) + NADH(2-) + (S)-lactaldehyde <=> (S)-propane-1,2-diol + NAD(+)  (intracellular)
   Genes: MetaCyc_GH9O_3690_MONOMER

581. MNXR22552_i, EC 1.1.1.-
   NADH(2-) + CO(2) + D-ribulose 5-phosphate(2-) <=> 6-phosphonatooxy-D-gluconate + NAD(+)  (intracellular)

582. 4-(phosphonooxy)threonine:NAD oxidoreductase (MNXR16307_i), EC 1.1.1.262
   NADH(2-) + 3-ammonio-2-oxopropyl phosphate(1-) + CO(2) <=> 4-(phosphonooxy)-L-threonine + NAD(+)  (intracellular)
   Genes: MetaCyc_GH9O_115_MONOMER or MetaCyc_GH9O_201_MONOMER

583. MNXR61444_i, EC 1.1.1.211, 1.1.1.35
   H(+) + NADH(2-) + 3-oxo-fatty acyl-CoA(4-) <=> a (3S)-3-hydroxyacyl-CoA + NAD(+)  (intracellular)
   Genes: MetaCyc_GH9O_4929_MONOMER

584. MNXR20333_i, EC 4.2.1.17, 4.2.1.74
   H2O + a trans-2-enoyl-CoA <=> a (3S)-3-hydroxyacyl-CoA  (intracellular)
   Genes: MetaCyc_GH9O_577_MONOMER

585. MNXR20609_i, EC 5.1.2.3
   a (3R)-3-hydroxyacyl-CoA <=> a (3S)-3-hydroxyacyl-CoA  (intracellular)
   Genes: MetaCyc_GH9O_4929_MONOMER

586. MNXR22918_i, EC 1.8.1.4
   H(+) + NADH(2-) + an [apo BCAA dehydrogenase E2 protein] N6-lipoyl-L-lysine <=> an [apo BCAA dehydrogenase E2 protein] N6-dihydrolipoyl-L-lysine + NAD(+)  (intracellular)
   Genes: MetaCyc_GH9O_191_MONOMER

587. MNXR61473_i, EC 1.8.1.4
   H(+) + NADH(2-) + a [lipoyl-carrier protein] N6-lipoyl-L-lysine <=> a [lipoyl-carrier protein] N6-dihydrolipoyl-L-lysine + NAD(+)  (intracellular)
   Genes: MetaCyc_GH9O_191_MONOMER

588. RXN-13872
   NAD(+) <=> cyclic ADP-ribose: C15H20N5O13P2 + nicotinamide  (intracellular)

589. RXN-13873
   cyclic ADP-ribose: C15H20N5O13P2 + H2O <=> ADP-D-ribose + H(+)  (intracellular)

590. Dihydrolipoamide:NAD+ oxidoreductase (MNXR55548_i), EC 1.8.1.4
   H(+) + NADH(2-) + lipoamide <=> (R)-dihydrolipoamide + NAD(+)  (intracellular)
   Genes: MetaCyc_GH9O_191_MONOMER

591. MNXR22345_i, EC 1.1.1.35
   H(+) + NADH(2-) + 3-[(3aS,4S,5R,7aS)-5-hydroxy-7a-methyl-1-oxo-octahydro-1H-inden-4-yl]-3-oxopropanoyl-CoA <=> NAD(+) + 3-[(3aS,4S,5R,7aS)-5-hydroxy-7a-methyl-1-oxo-octahydro-1H-inden-4-yl]-3-hydroxypropanoyl-CoA  (intracellular)

592. MNXR22344_i, EC 4.2.1.-
   H2O + (2E)-3-[(3aS,4S,5R,7aS)-5-hydroxy-7a-methyl-1-oxo-octahydro-1H-inden-4-yl]prop-2-enoyl-CoA <=> 3-[(3aS,4S,5R,7aS)-5-hydroxy-7a-methyl-1-oxo-octahydro-1H-inden-4-yl]-3-hydroxypropanoyl-CoA  (intracellular)

593. acetyl-CoA:acetoin O-acetyltransferase (MNXR9077_i), EC 2.3.1.190
   H(+) + NADH(2-) + acetyl-CoA(4-) + acetaldehyde <=> CoA + acetoin + NAD(+)  (intracellular)
   Genes: MetaCyc_GH9O_845_MONOMER

594. MNXR24085_i, EC 1.14.13.1
   2 H(+) + NADH(2-) + 5-chlorosalicylate + dioxygen <=> CO(2) + H2O + 4-chlorocatechol + NAD(+)  (intracellular)
   Genes: MetaCyc_GH9O_839_MONOMER

595. MNXR24084_i, EC 1.14.13.1
   2 H(+) + NADH(2-) + 4-chlorosalicylate + dioxygen <=> CO(2) + H2O + 4-chlorocatechol + NAD(+)  (intracellular)
   Genes: MetaCyc_GH9O_839_MONOMER

596. MNXR37884_i, EC 2.3.1.41
   CO(2) + a 3-oxo-myristoyl-[acp] + holo-[acyl-carrier protein] <=> a dodecanoyl-[acp] + a malonyl-[acp]  (intracellular)

597. MNXR37883_i, EC 2.3.1.41
   CO(2) + a 3-oxo-dodecanoyl-[acp] + holo-[acyl-carrier protein] <=> a decanoyl-[acp] + a malonyl-[acp]  (intracellular)

598. MNXR37881_i, EC 2.3.1.41
   CO(2) + a 3-oxo-octanoyl-[acp] + holo-[acyl-carrier protein] <=> a malonyl-[acp] + a hexanoyl-[acp]  (intracellular)

599. MNXR37315_i, EC 2.3.1.41
   a 3-oxo-cis-Δ7-tetradecenoyl-[acp] + CO(2) + holo-[acyl-carrier protein] <=> a cis-Δ5-dodecenoyl-[acp] + a malonyl-[acp]  (intracellular)

600. MNXR24132_i, EC 1.3.1.10
   H(+) + a trans-Δ3-cis-Δ5-dodecenoyl-[acp] + NADPH <=> a cis-Δ5-dodecenoyl-[acp] + NADP(+)  (intracellular)

601. MNXR32099_i, EC 1.3.1.54
   H(+) + NADPH + precorrin-6A <=> NADP(+) + precorrin-6B  (intracellular)
   Genes: MetaCyc_GH9O_1077_MONOMER

602. nitric oxide, NADPH2:oxygen oxidoreductase (MNXR3850_i), EC 1.14.12.17
   H(+) + 2 nitrate + NADP(+) <=> 2 nitric oxide + 2 dioxygen + NADPH  (intracellular)
   Genes: MetaCyc_GH9O_371_MONOMER

603. MNXR22275_i, EC 1.7.9.-
   H2O + 2 an oxidized pseudoazurin + dinitrogen oxide <=> 2 H(+) + a reduced pseudoazurin + 2 nitric oxide  (intracellular)
   Genes: MetaCyc_GH9O_3524_MONOMER

604. MNXR62050_i, EC 1.7.2.5
   H2O + 2 ferricytochrome c + dinitrogen oxide <=> 2 H(+) + 2 a reduced c-type cytochrome + 2 nitric oxide  (intracellular)
   Genes: MetaCyc_GH9O_3523_MONOMER or MetaCyc_GH9O_3524_MONOMER

605. MNXR61999_i, EC 1.1.2.3
   (S)-lactate + 2 ferricytochrome c <=> 2 a reduced c-type cytochrome + pyruvate  (intracellular)
   Genes: MetaCyc_GH9O_4579_MONOMER

606. MNXR63083_i, EC 1.7.2.-
   3 H(+) + a reduced c-type cytochrome + nitric oxide <=> ferricytochrome c + hydroxylamine  (intracellular)

607. MNXR61914_i, EC 1.9.3.1
   2 H2O + 4 ferricytochrome c <=> 4 a reduced c-type cytochrome + dioxygen  (intracellular)

608. MNXR62554_i, EC 1.7.2.4
   H2O + 2 ferricytochrome c + dinitrogen <=> 2 H(+) + 2 a reduced c-type cytochrome + dinitrogen oxide  (intracellular)

609. MNXR61471_i, EC 1.7.2.2
   7 H(+) + nitrite + 6 a reduced c-type cytochrome <=> NH4(+) + 2 H2O + 6 ferricytochrome c  (intracellular)
   Genes: MetaCyc_GH9O_4314_MONOMER

610. MNXR62051_i, EC 1.7.2.1
   H2O + nitric oxide + ferricytochrome c <=> 2 H(+) + nitrite + a reduced c-type cytochrome  (intracellular)
   Genes: MetaCyc_GH9O_4314_MONOMER

611. MNXR62049_i, EC 1.9.6.1
   nitrite + ferricytochrome <=> nitrate + ferrocytochrome  (intracellular)
   Genes: MetaCyc_GH9O_731_MONOMER

612. MNXR24220_i, EC 1.7.2.2
   7 H(+) + nitrite + 6 a reduced cytochrome c552 <=> 6 an oxidized cytochrome c552 + NH4(+) + 2 H2O  (intracellular)
   Genes: MetaCyc_GH9O_4314_MONOMER or MetaCyc_GH9O_5266_MONOMER

613. MNXR24226_i
   H(+) + NH4(+) <=> NH4(+)  (intracellular)

614. MNXR21397_i, EC 6.3.1.-
   H(+) + diphosphate(3-) + N-acetylmuramoyl-L-alanyl-D-isoglutaminyl-N-(β-D-asparaginyl)-L-lysyl-D-alanyl-D-alanine-diphosphoundecaprenyl-N-acetylglucosamine + AMP <=> N-acetylmuramoyl-L-alanyl-D-isoglutaminyl-N-(β-D-asparatyl)-L-lysyl-D-alanyl-D-alanine-diphosphoundecaprenyl-N-acetylglucosamine + NH4(+) + ATP  (intracellular)
   Genes: MetaCyc_GH9O_4811_MONOMER

615. MNXR57681_i, EC 3.5.1.-, 3.5.1.19
   pyrazinecarboxamide + H2O <=> pyrazine-2-carboxylate + NH4(+)  (intracellular)
   Genes: MetaCyc_GH9O_2048_MONOMER

616. MNXR37222_i, EC 2.5.1.61
   4 H(+) + H2O + 4 porphobilinogen(1-) <=> 4 H(+) + 4 NH4(+) + hydroxymethylbilane  (intracellular)
   Genes: MetaCyc_GH9O_4876_MONOMER

617. MNXR32575_i, EC 4.2.1.75
   H2O + uroporphyrinogen III(8-) <=> hydroxymethylbilane  (intracellular)
   Genes: MetaCyc_GH9O_4875_MONOMER

618. MNXR24109_i, EC 3.5.4.-
   H2O + [tRNAArg2]-adenosine34 <=> NH4(+) + [tRNAArg2]-inosine34  (intracellular)
   Genes: MetaCyc_GH9O_356_MONOMER

619. MNXR63351_i
   2 H(+) + H2O + dioxygen + 4-Imidazolone-5-propanoate <=> NH4(+) + formate + 4-oxoglutaramate  (intracellular)

620. MNXR37985_i
   H2O + 4-deoxy-4-formamido-α-L-arabinopyranosyl ditrans,octacis-undecaprenyl phosphate <=> 4-amino-4-deoxy-alpha-L-arabinopyranosyl ditrans,octacis-undecaprenyl phosphate + formate  (intracellular)

621. MNXR63857_i, EC 2.4.2.43
   2 4-amino-4-deoxy-alpha-L-arabinopyranosyl ditrans,octacis-undecaprenyl phosphate + Kdo2-lipid A(6-) <=> (beta-L-Ara4N)2-(KDO)2-lipid A(2-) + 2 ditrans,octacis-undecaprenyl phosphate  (intracellular)
   Genes: MetaCyc_GH9O_678_MONOMER

622. MNXR63867_i, EC 2.7.8.30
   UDP + 4-deoxy-4-formamido-α-L-arabinopyranosyl ditrans,octacis-undecaprenyl phosphate <=> UDP-4-deoxy-4-formamido-beta-L-arabinose + ditrans,octacis-undecaprenyl phosphate  (intracellular)
   Genes: MetaCyc_GH9O_681_MONOMER

623. glycinamide ribonucleotide transformylase (MNXR2552_i), EC 2.1.2.-
   H(+) + N(2)-formyl-N(1)-(5-phospho-D-ribosyl)glycinamide(2-) + ADP + phosphate <=> ATP + formate + N(1)-(5-phospho-D-ribosyl)glycinamide(1-)  (intracellular)
   Genes: MetaCyc_GH9O_442_MONOMER or MetaCyc_GH9O_1284_MONOMER

624. MNXR22864_i
   H2O + formyl-isoglutamine <=> formate + L-isoglutamine  (intracellular)

625. MNXR62898_i, EC 4.1.99.-
   H2O + octadecanal <=> H(+) + heptadecane + formate  (intracellular)

626. Octadecanal alkane-lyase (MNXR8543_i), EC 4.1.99.5
   H2O + heptadecane + formate + 2 NADP(+) <=> H(+) + octadecanal + dioxygen + 2 NADPH  (intracellular)

627. MNXR62451_i, EC 1.2.1.80
   H(+) + NADPH + a stearoyl-[acp] <=> octadecanal + NADP(+) + holo-[acyl-carrier protein]  (intracellular)

628. MNXR62885_i, EC 6.2.1.20
   diphosphate(3-) + AMP + a palmitoyl-[acp] <=> palmitate + ATP + holo-[acyl-carrier protein]  (intracellular)

629. RXN3O-1803
   a palmitoyl-[acp] + a malonyl-[acp] <=> a 3-oxo-stearoyl-[acp] + CO(2) + holo-[acyl-carrier protein]  (intracellular)

630. MNXR62886_i, EC 6.2.1.20
   stearate + ATP + holo-[acyl-carrier protein] <=> diphosphate(3-) + AMP + a stearoyl-[acp]  (intracellular)

631. MNXR24126_i
   diphosphate(3-) + AMP + a tRNA 2-thiouridine34 + a [TusE sulfur carrier protein]-L-cysteine <=> a tRNA uridine34 + a [TusE sulfur carrier protein]-S-sulfanylcysteine + ATP  (intracellular)
   Genes: MetaCyc_GH9O_2277_MONOMER

632. MNXR54932_i, EC 6.2.1.20
   ATP + laurate + holo-[acyl-carrier protein] <=> diphosphate(3-) + AMP + a dodecanoyl-[acp]  (intracellular)
   Genes: MetaCyc_GH9O_3736_MONOMER

633. MNXR63196_i, EC 6.3.4.19
   2 H(+) + diphosphate(3-) + AMP + a [tRNAIle2]-2-lysidine34 <=> a [tRNAIle2]-cytidine34 + ATP + L-lysinium(1+)  (intracellular)
   Genes: MetaCyc_GH9O_300_MONOMER

634. MNXR62640_i, EC 2.5.1.3
   2 H(+) + 2-Methyl-4-amino-5-hydroxymethylpyrimidine diphosphate + 2-(2-carboxy-4-methylthiazol-5-yl)ethyl phosphate <=> diphosphate(3-) + CO(2) + thiamine(1+) monophosphate(2-)  (intracellular)
   Genes: MetaCyc_GH9O_5142_MONOMER

635. MNXR24053_i
   CO(2) + Cl(-) + protoanemonin <=> (2-chloro-5-oxo-2,5-dihydro-2-furyl)acetate  (intracellular)

636. MNXR13050_i
   H2O + (2-chloro-5-oxo-2,5-dihydro-2-furyl)acetate <=> 2 H(+) + Cl(-) + maleylacetate  (intracellular)

637. MNXR61974_i, EC 2.5.1.18
   H(+) + 2,4-dinitrophenyl-S-glutathione + Cl(-) <=> 1-chloro-2,4-dinitrobenzene + glutathione  (intracellular)
   Genes: MetaCyc_GH9O_3912_MONOMER or MetaCyc_GH9O_4566_MONOMER

638. MNXR62674_i, EC 1.8.4.9
   3 H(+) + selenous acid + AMP + glutathione disulfide(2-) <=> 2 H(+) + adenosine 5'-phosphoselenate + 2 glutathione  (intracellular)

639. MNXR23095_i
   glutathione + intracellular S0 <=> S-sulfanylglutathionate(1-)  (intracellular)

640. MNXR37333_i
   2 H(+) + 2 S-sulfanylglutathionate(1-) <=> bisorganyltrisulfane + hydrogen sulfide  (intracellular)

641. MNXR20655_i, EC 1.8.4.-
   2 glutathione + an oxidized glutaredoxin <=> glutathione disulfide(2-) + a reduced glutaredoxin  (intracellular)

642. MNXR24028_i, EC 1.20.4.1
   H2O + arsenite(1-) + an oxidized glutaredoxin <=> a reduced glutaredoxin + arsenate(2-)  (intracellular)
   Genes: MetaCyc_GH9O_5408_MONOMER

643. MNXR37677_i, EC 2.4.2.1
   purine ribonucleoside + arsenate(2-) <=> ribose-1-arsenate + purine nucleobase  (intracellular)
   Genes: MetaCyc_GH9O_532_MONOMER or MetaCyc_GH9O_5740_MONOMER

644. RXN-14029
   a purine 2'-deoxyribonucleoside: + phosphate <=> purine nucleobase + 2-deoxy-alpha-D-ribose 1-phosphate(2-)  (intracellular)
   Genes: MetaCyc_GH9O_532_MONOMER or MetaCyc_GH9O_5740_MONOMER

645. MNXR37237_i, EC 2.4.2.1
   purine ribonucleoside + phosphate <=> alpha-D-ribose 1-phosphate(2-) + purine nucleobase  (intracellular)
   Genes: MetaCyc_GH9O_532_MONOMER or MetaCyc_GH9O_5740_MONOMER

646. R03758 (MNXR731_i), EC 1.1.1.103
   2 H(+) + L-2-amino-3-oxobutanoate <=> ammonioacetone + CO(2)  (intracellular)

647. MNXR24112_i, EC 1.2.4.1
   H(+) + pyruvate + a [pyruvate dehydrogenase E2 protein] N6-lipoyl-L-lysine <=> CO(2) + a [pyruvate dehydrogenase E2 protein] N6-S-acetyldihydrolipoyl-L-lysine  (intracellular)
   Genes: MetaCyc_GH9O_188_MONOMER or MetaCyc_GH9O_2586_MONOMER

648. MNXR62612_i
   Thiamine diphosphate + a [pyruvate dehydrogenase E2 protein] N6-S-acetyldihydrolipoyl-L-lysine <=> a [pyruvate dehydrogenase E2 protein] N6-lipoyl-L-lysine + 2-Hydroxyethyl-ThPP  (intracellular)
   Genes: MetaCyc_GH9O_188_MONOMER or MetaCyc_GH9O_2586_MONOMER

649. 2-Acetolactate pyruvate-lyase (carboxylating) (MNXR56370_i), EC 2.2.1.6
   pyruvate + 2-Hydroxyethyl-ThPP <=> H(+) + 2-acetyllactate + Thiamine diphosphate  (intracellular)
   Genes: STM14_0139 or STM14_0140 or STM14_4576 or STM14_4577 or STM14_4698 or STM14_4699

650. MNXR57101_i, EC 2.7.6.2
   H(+) + AMP + Thiamine diphosphate <=> ATP + thiamine(1+)  (intracellular)

651. MNXR5103_i, EC 2.7.1.89
   H(+) + thiamine(1+) monophosphate(2-) + ADP <=> ATP + thiamine(1+)  (intracellular)
   Genes: MetaCyc_GH9O_2311_MONOMER

652. MNXR5047_i, EC 3.1.3.2
   H2O + thiamine(1+) monophosphate(2-) <=> thiamine(1+) + phosphate  (intracellular)
   Genes: MetaCyc_GH9O_5223_MONOMER

653. MNXR9219_i, EC 2.1.1.196
   2 H(+) + S-adenosyl-L-methionine + cobalt-precorrin-7 <=> CO(2) + S-adenosyl-L-homocysteine + cobalt-precorrin-8x  (intracellular)
   Genes: MetaCyc_GH9O_1072_MONOMER

654. MNXR37818_i
   cobalt-precorrin-8x <=> cobyrinate  (intracellular)
   Genes: MetaCyc_GH9O_1070_MONOMER

655. MNXR17541_i, EC 2.1.1.-
   H(+) + S-adenosyl-L-homocysteine + cobalt-precorrin-7 <=> S-adenosyl-L-methionine + cobalt-precorrin-6B  (intracellular)
   Genes: MetaCyc_GH9O_1072_MONOMER

656. MNXR1262_i
   H(+) + cobalt-precorrin-6A + NADPH <=> cobalt-precorrin-6B + NADP(+)  (intracellular)
   Genes: MetaCyc_GH9O_1077_MONOMER

657. 5,6,7,8-tetrahydropteridine:NADP+ oxidoreductase (MNXR7654_i), EC 1.5.1.34
   H(+) + 6,7-dihydropteridine + NADPH <=> 5,6,7,8-tetrahydropteridine + NADP(+)  (intracellular)
   Genes: MetaCyc_GH9O_2979_MONOMER

658. MNXR22677_i
   H(+) + N-acetyl-L-2-aminoadipate 6-phosphate + NADPH <=> N-acetyl-L-2-aminoadipate semialdehyde + NADP(+) + phosphate  (intracellular)
   Genes: MetaCyc_GH9O_5096_MONOMER

659. MNXR37817_i, EC 2.1.1.133
   S-adenosyl-L-homocysteine + cobalt-precorrin-5A <=> S-adenosyl-L-methionine + cobalt-precorrin-4  (intracellular)
   Genes: MetaCyc_GH9O_1074_MONOMER

660. MNXR37816_i, EC 2.1.1.131
   H(+) + S-adenosyl-L-methionine + cobalt-precorrin-3 <=> S-adenosyl-L-homocysteine + cobalt-precorrin-4  (intracellular)
   Genes: MetaCyc_GH9O_1076_MONOMER

661. MNXR37815_i, EC 2.1.1.151
   H(+) + S-adenosyl-L-homocysteine + cobalt-precorrin-3 <=> S-adenosyl-L-methionine + cobalt-precorrin-2  (intracellular)
   Genes: MetaCyc_GH9O_1079_MONOMER

662. MNXR36765_i, EC 2.1.1.131
   2 H(+) + precorrin-4(8-) + S-adenosyl-L-homocysteine <=> S-adenosyl-L-methionine + precorrin-3B  (intracellular)
   Genes: MetaCyc_GH9O_1076_MONOMER

663. MNXR9218_i, EC 2.1.1.195
   2 H(+) + S-adenosyl-L-homocysteine + cobalt-precorrin-6A <=> S-adenosyl-L-methionine + cobalt-precorrin-5B  (intracellular)
   Genes: MetaCyc_GH9O_1071_MONOMER

664. MNXR9226_i, EC 3.7.1.12
   H2O + cobalt-precorrin-5A <=> H(+) + cobalt-precorrin-5B + acetaldehyde  (intracellular)
   Genes: MetaCyc_GH9O_1075_MONOMER

665. fluoroacetaldehyde:L-threonine aldehydetransferase (MNXR8202_i), EC 2.2.1.8
   4-fluoro-L-threonine zwitterion + acetaldehyde <=> L-threonine zwitterion + fluoroacetaldehyde  (intracellular)

666. MNXR63891_i, EC 4.1.2.5
   2-amino-3-hydroxybutanoic acid <=> glycine + acetaldehyde  (intracellular)
   Genes: MetaCyc_GH9O_373_MONOMER

667. MNXR22261_i, EC 1.4.3.19
   H(+) + 2-iminoacetate + hydrogen peroxide <=> glycine + dioxygen  (intracellular)

668. MNXR3652_i, EC 1.5.3.2
   H2O + N(alpha)-methyl-L-tryptophan zwitterion + dioxygen <=> hydrogen peroxide + formaldehyde + L-tryptophan zwitterion  (intracellular)
   Genes: MetaCyc_GH9O_2367_MONOMER

669. methanol:hydrogen-peroxide oxidoreductase (MNXR4427_i), EC 1.11.1.21, 1.11.1.6, 1.11.1.7
   2 H2O + formaldehyde <=> methanol + hydrogen peroxide  (intracellular)
   Genes: STM14_1600 or STM14_4936

670. MNXR37225_i, EC 3.1.1.11
   H2O + a pectin <=> methanol + a pectate  (intracellular)
   Genes: MetaCyc_GH9O_2730_MONOMER

671. MNXR22497_i, EC 3.1.1.11
   methanol + a homogalacturonan <=> methylesterified 1,4-α-D-galacturonosyl + H2O  (intracellular)
   Genes: MetaCyc_GH9O_2730_MONOMER

672. R09093 (MNXR18591_i)
   (6R)-5,10-methylenetetrahydrofolate + H2O <=> formaldehyde + (6S)-5,6,7,8-tetrahydrofolate  (intracellular)

673. L-phenylalanine,tetrahydrobiopterin:oxygen oxidoreductase(4-hydroxylating) (MNXR4244_i), EC 1.14.16.1
   5,6,7,8-tetrahydrobiopterin + dioxygen + L-phenylalanine <=> 4a-hydroxytetrahydrobiopterin + L-tyrosine zwitterion  (intracellular)

674. MNXR57578_i, EC 4.1.99.19
   2 H(+) + 2-iminoacetate + 5'-deoxyadenosine + L-methionine zwitterion + 4-methylphenol + an oxidized electron acceptor <=> S-adenosyl-L-methionine + AH2 + L-tyrosine zwitterion  (intracellular)
   Genes: MetaCyc_GH9O_5138_MONOMER

675. MNXR24277_i
   S-adenosyl-L-homocysteine + a methylated ribosomal protein L11 <=> S-adenosyl-L-methionine + a non-methylated ribosomal protein L11  (intracellular)
   Genes: MetaCyc_GH9O_4204_MONOMER

676. MNXR64212_i, EC 2.1.1.35
   H(+) + S-adenosyl-L-homocysteine + a tRNA containing 5-methyluridine54 <=> S-adenosyl-L-methionine + a tRNA uridine54  (intracellular)
   Genes: MetaCyc_GH9O_5104_MONOMER

677. MNXR57399_i, EC 2.1.1.189
   H(+) + 5-methyluracil747 in 23S rRNA + S-adenosyl-L-homocysteine <=> uracil747 in 23S rRNA + S-adenosyl-L-methionine  (intracellular)
   Genes: MetaCyc_GH9O_3669_MONOMER

678. MNXR49698_i, EC 2.1.1.-
   S-adenosyl-L-homocysteine + a methylated methyl acceptor <=> S-adenosyl-L-methionine + a demethylated methyl acceptor  (intracellular)

679. S-Adenosyl-L-methionine:unsaturated-phospholipid methyltransferase (cyclizing) (MNXR19362_i), EC 2.1.1.79
   H(+) + S-adenosyl-L-homocysteine + a phospholipid cyclopropane fatty acid <=> a phospholipid olefinic fatty acid + S-adenosyl-L-methionine  (intracellular)
   Genes: MetaCyc_GH9O_1894_MONOMER

680. MNXR19361_i, EC 2.1.1.77
   H(+) + S-adenosyl-L-homocysteine + a protein L-β-isoaspartate α-methyl ester <=> S-adenosyl-L-methionine + a [protein]-L-β-isoaspartate  (intracellular)
   Genes: MetaCyc_GH9O_3631_MONOMER

681. MNXR22215_i
   2 Fe(2+) + 2 dioxygen <=> 2 Fe(3+) + 2 superoxide  (intracellular)

682. MNXR62621_i
   H(+) + Fe(2+) + hydrogen peroxide <=> Fe(3+) + H2O + hydroxyl  (intracellular)

683. MNXR62372_i
   H(+) + 8-oxo-dGTP <=> dGTP(3-) + hydroxyl  (intracellular)

684. MNXR62371_i
   H(+) + 8-oxo-GTP <=> GTP + hydroxyl  (intracellular)

685. superoxide:superoxide oxidoreductase (MNXR4893_i), EC 1.15.1.1
   2 H(+) + 2 superoxide <=> hydrogen peroxide + dioxygen  (intracellular)
   Genes: MetaCyc_GH9O_1878_MONOMER or MetaCyc_GH9O_1888_MONOMER

686. R09996 (MNXR21517_i)
   dioxygen + dinitrogen <=> 2 nitric oxide  (intracellular)

687. MNXR20832_i, EC 1.14.13.1
   2 H(+) + NADH(2-) + 5-methylsalicylate + dioxygen <=> CO(2) + H2O + NAD(+) + 4-methylcatechol  (intracellular)
   Genes: MetaCyc_GH9O_839_MONOMER

688. MNXR63219_i
   H(+) + a 2(R)-hydroperoxy fatty acid <=> CO(2) + H2O + fatty aldehyde  (intracellular)

689. MNXR62608_i, EC 4.1.1.32
   CO(2) + phosphoenolpyruvate + IDP <=> ITP(3-) + oxaloacetate  (intracellular)
   Genes: MetaCyc_GH9O_4345_MONOMER or MetaCyc_GH9O_5094_MONOMER

690. MNXR20176_i, EC 6.3.4.15
   a biotinylated [BCCP monomer] + diphosphate(3-) + AMP <=> a [biotin-carboxyl-carrier protein monomer] + ATP + biotin  (intracellular)
   Genes: MetaCyc_GH9O_5115_MONOMER

691. MNXR63936_i, EC 1.-.-.-
   thioredoxin + biotinate sulfoxide <=> thioredoxin disulfide + H2O + biotin  (intracellular)
   Genes: MetaCyc_GH9O_4517_MONOMER

692. Biotin:apo-[propionyl-CoA:carbon-dioxide ligase (ADP-forming)] (MNXR20056_i), EC 6.3.4.10
   diphosphate(3-) + AMP + [propionyl-CoA:carbon-dioxide ligase (ADP-forming)] <=> apo-[propionyl-CoA:carbon-dioxide ligase (ADP-forming)] + ATP + biotin  (intracellular)
   Genes: MetaCyc_GH9O_5115_MONOMER

693. Biotin:apo[methylmalonyl-CoA:pyruvate carboxyltransferase] ligase (AMP-forming) (MNXR56456_i), EC 6.3.4.11, 6.3.4.9
   ATP + biotin + a calmodulin L-lysine <=> diphosphate(3-) + AMP + [3-methylcrotonoyl-CoA:carbon-dioxide ligase(ADP-forming)]  (intracellular)
   Genes: MetaCyc_GH9O_5115_MONOMER

694. MNXR20058_i, EC 6.3.4.9
   diphosphate(3-) + AMP + [methylmalonyl-CoA:pyruvate carboxytransferase] <=> a apo-[methylmalonyl-CoA:pyruvate carboxytransferase] + ATP + biotin  (intracellular)
   Genes: MetaCyc_GH9O_5115_MONOMER

695. Acid:CoA ligase (AMP-forming) (MNXR26520_i), EC 6.2.1.2
   diphosphate(3-) + AMP + acyl-CoA <=> CoA + ATP + fatty acid anion  (intracellular)
   Genes: MetaCyc_GH9O_1981_MONOMER

696. Acyl phosphate phosphohydrolase (MNXR6741_i), EC 3.6.1.7
   H(+) + fatty acid anion + phosphate <=> acyl monophosphate + H2O  (intracellular)
   Genes: MetaCyc_GH9O_2470_MONOMER

697. Acyl-CoA hydrolase (MNXR10704_i), EC 3.1.2.18, 3.1.2.19, 3.1.2.20
   H2O + acyl-CoA <=> H(+) + CoA + fatty acid anion  (intracellular)
   Genes: MetaCyc_GH9O_3103_MONOMER

698. MNXR63924_i, EC 2.4.1.-
   2 H(+) + diphosphate(3-) + AMP + glutamyl-queuosine at position 34 of a tRNAAsp <=> ATP + L-glutamate + queuosine at position 34 of a tRNAAsp  (intracellular)
   Genes: MetaCyc_GH9O_235_MONOMER

699. MNXR62071_i, EC 2.7.7.19
   ATP + messenger RNA <=> diphosphate(3-) + messenger RNA  (intracellular)
   Genes: MetaCyc_GH9O_234_MONOMER

700. 2,3-dihydroxybenzoate:L-serine ligase (MNXR20335_i), EC 6.3.2.14
   3 H(+) + 6 diphosphate(3-) + 6 AMP + enterobactin <=> 6 ATP + 3 2,3-dihydroxybenzoate + 3 L-serine  (intracellular)
   Genes: MetaCyc_GH9O_2960_MONOMER or MetaCyc_GH9O_2968_MONOMER

701. MNXR21418_i, EC 2.7.7.80
   a carboxy-adenylated small subunit of molybdopterin synthase + diphosphate(3-) <=> a small subunit of molybdopterin synthase + ATP  (intracellular)

702. MNXR63502_i, EC 2.7.7.75
   H(+) + ATP + molybdopterin(3-) <=> diphosphate(3-) + adenylyl-molybdopterin  (intracellular)
   Genes: MetaCyc_GH9O_8_MONOMER

703. adenylyl-molybdopterin:molybdate molybdate transferase (AMP-forming) (MNXR61222_i), EC 2.10.1.1
   H(+) + molybdic acid + adenylyl-molybdopterin <=> 3 H(+) + AMP + H2O + MoO2-molybdopterin cofactor  (intracellular)
   Genes: MetaCyc_GH9O_2648_MONOMER

704. MNXR64146_i, EC 6.2.1.-
   diphosphate(3-) + AMP + a (R)-2-hydroxy straight chain 2,3,4-saturated fatty acyl CoA <=> CoA + ATP + a (R)-2-hydroxy straight chain 2,3,4-saturated fatty acid  (intracellular)

705. MNXR61616_i, EC 2.7.7.61
   2 H(+) + a citrate lyase apo-[acyl-carrier protein] + 2'-(5''-triphosphoribosyl)-3'-dephospho-CoA <=> diphosphate(3-) + a citrate lyase holo-[acyl-carrier protein]  (intracellular)
   Genes: MetaCyc_GH9O_2933_MONOMER

706. MNXR63945_i, EC 3.1.7.2
   H(+) + diphosphate(3-) + GTP <=> H(+) + guanosine 3'-diphosphate 5'-triphosphate + H2O  (intracellular)
   Genes: MetaCyc_GH9O_4632_MONOMER

707. MNXR37323_i, EC 6.2.1.-
   diphosphate(3-) + AMP + OPC8-CoA <=> CoA + ATP + 3-oxo-2-(cis-2'-pentenyl)-cyclopentane-1-octanoate  (intracellular)

708. MNXR61474_i, EC 1.8.4.12
   thioredoxin + a protein-L-methionine-(R)-S-oxide <=> thioredoxin disulfide + H2O + L-methionine zwitterion  (intracellular)
   Genes: MetaCyc_GH9O_2051_MONOMER

709. Formyl-L-methionyl peptide amidohydrolase (MNXR7342_i), EC 3.5.1.88
   H2O + formyl-L-methionyl peptide <=> H(+) + formate + methionyl peptide  (intracellular)
   Genes: MetaCyc_GH9O_4238_MONOMER

710. 2,3-diaminopropanoate ammonia-lyase (adding water; pyruvate-forming) (MNXR1428_i), EC 4.3.1.15
   H(+) + 3-amino-L-alanine + H2O <=> 2 NH4(+) + pyruvate  (intracellular)
   Genes: MetaCyc_GH9O_2503_MONOMER

711. MNXR61446_i, EC 1.1.2.5
   2 H(+) + 2 a reduced cytochrome c-553 + pyruvate <=> 2 an oxidized cytochrome c-553 + (R)-lactate  (intracellular)
   Genes: MetaCyc_GH9O_850_MONOMER or MetaCyc_GH9O_1622_MONOMER

712. MNXR61613_i, EC 2.7.3.9
   pyruvate + 3'-phospho-L-histidine <=> a [protein]-L-histidine + phosphoenolpyruvate  (intracellular)
   Genes: MetaCyc_GH9O_520_MONOMER

713. 3-mercaptopyruvate:cyanide sulfurtransferase (MNXR3449_i), EC 2.8.1.2
   H(+) + pyruvate + isothiocyanic acid <=> H(+) + 3-mercaptopyruvate + hydrogen cyanide  (intracellular)
   Genes: MetaCyc_GH9O_403_MONOMER

714. MNXR22557_i
   pyruvate + hydroxylamine <=> H2O + pyruvate oxime  (intracellular)

715. MNXR61854_i, EC 4.1.3.3
   pyruvate + N-acetyl-alpha-D-mannosamine <=> N-acetylneuraminate  (intracellular)
   Genes: MetaCyc_GH9O_4153_MONOMER

716. MNXR63875_i, EC 6.4.1.2
   a biotinylated [BCCP dimer] + malonyl-CoA <=> a carboxylated-biotinylated [BCCP dimer] + acetyl-CoA(4-)  (intracellular)

717. MNXR22346_i, EC 3.1.2.-
   H2O + 3-[(3aS,4S,5R,7aS)-5-hydroxy-7a-methyl-1-oxo-octahydro-1H-inden-4-yl]-3-oxopropanoyl-CoA <=> H(+) + 3-[(3aS,4S,5R,7aS)-5-hydroxy-7a-methyl-1-oxo-octahydro-1H-indene-4-carboxylate + acetyl-CoA(4-)  (intracellular)

718. MNXR20332_i, EC 5.3.3.8
   a cis-3-enoyl-CoA <=> a trans-2-enoyl-CoA  (intracellular)
   Genes: MetaCyc_GH9O_4929_MONOMER

719. MNXR61807_i, EC 3.4.24.-, 3.4.24.55, 3.4.24.76, 3.4.24.77
   H2O + protein polypeptide chain <=> a peptide  (intracellular)
   Genes: MetaCyc_GH9O_568_MONOMER or MetaCyc_GH9O_887_MONOMER or MetaCyc_GH9O_1288_MONOMER or MetaCyc_GH9O_1526_MONOMER or MetaCyc_GH9O_2045_MONOMER or MetaCyc_GH9O_4075_MONOMER or MetaCyc_GH9O_4186_MONOMER

720. ATP:protein phosphotransferase (MNXR59119_i), EC 2.7.1.13, 2.7.11.1, 2.7.11.10, 2.7.11.11, 2.7.11.12, 2.7.11.13, 2.7.11.17, 2.7.11.21, 2.7.11.22, 2.7.11.24, 2.7.11.25, 2.7.11.30, 2.7.11.8, 2.7.11.9, 2.7.12.1, 2.7.12.2
   ATP + protein polypeptide chain <=> a phosphoprotein + ADP  (intracellular)
   Genes: MetaCyc_GH9O_4945_MONOMER

721. Phosphoprotein phosphohydrolase (MNXR59120_i), EC 3.1.3.16
   H2O + a phosphoprotein <=> protein polypeptide chain + phosphate  (intracellular)
   Genes: MetaCyc_GH9O_3607_MONOMER

722. L-Leucyl-tRNA:protein leucyltransferase (MNXR59540_i), EC 2.3.2.6
   Leu-tRNA(Leu) + protein polypeptide chain <=> L-leucyl-protein + polynucleotide  (intracellular)
   Genes: MetaCyc_GH9O_2564_MONOMER

723. MNXR61873_i, EC 3.1.1.29
   H2O + N-substituted aminoacyl-tRNA <=> an N-substituted amino acid + polynucleotide  (intracellular)
   Genes: MetaCyc_GH9O_1441_MONOMER

724. MNXR63853_i
   polynucleotide <=> tRNA containing 5,6-dihydrouridine  (intracellular)
   Genes: MetaCyc_GH9O_840_MONOMER or MetaCyc_GH9O_4208_MONOMER or MetaCyc_GH9O_5215_MONOMER

725. MNXR63856_i
   sn-glycerol 1-phosphate(2-) + a diacylglycerol prolipoprotein <=> a prolipoprotein + sn-glycerol 3-phosphate(2-)  (intracellular)
   Genes: MetaCyc_GH9O_3724_MONOMER

726. MNXR63889_i
   H(+) + ADP + 3-(3-sn-phosphatidyl)-sn-glycerol 1-phosphate <=> ATP + sn-glycerol 3-phosphate(2-)  (intracellular)
   Genes: MetaCyc_GH9O_881_MONOMER

727. UDP-N-acetylmuramoyl-L-alanyl-D-glutamyl-6-carboxy-L-lysyl-D-alanyl-D-alanine carboxypeptidase (MNXR60968_i), EC 3.4.17.8
   D-alanine zwitterion + UDP-N-acetylmuramoyl-L-alanyl-D-glutamyl-meso-2,6-diaminoheptanedioate-D-alanine(4-) <=> UDP-N-acetylmuramoyl-L-alanyl-D-glutamyl-6-carboxy-L-lysyl-D-alanyl-D-alanine + H2O  (intracellular)
   Genes: MetaCyc_GH9O_1039_MONOMER or MetaCyc_GH9O_4106_MONOMER

728. MNXR62278_i, EC 3.4.16.4
   H(+) + a peptidoglycan with D,D cross-link (S. aureus) + 4 D-alanine zwitterion + Undecaprenyl diphosphate <=> 2 a peptidoglycan dimer (S. aureus) + 3 H2O  (intracellular)
   Genes: MetaCyc_GH9O_1039_MONOMER or MetaCyc_GH9O_4106_MONOMER

729. MNXR62348_i, EC 3.4.16.4
   a peptidoglycan dimer (meso-diaminopimelate containing) + 2 H2O <=> a peptidoglycan with D,D cross-links (meso-diaminopimelate containing) + 2 D-alanine zwitterion + Undecaprenyl diphosphate  (intracellular)
   Genes: MetaCyc_GH9O_1039_MONOMER or MetaCyc_GH9O_4106_MONOMER

730. MNXR62358_i, EC 3.4.16.4
   H(+) + a peptidoglycan with D,D cross-link (E. faecium) + 4 D-alanine zwitterion + Undecaprenyl diphosphate <=> 2 a peptidoglycan dimer (E. faeciums) + 3 H2O  (intracellular)
   Genes: MetaCyc_GH9O_1039_MONOMER or MetaCyc_GH9O_4106_MONOMER